Primary bile acid biosynthesis in Pseudomonas aeruginosa
Subsystem of Pseudomonas_aeruginosa_H5708_SEED_model (liaochen1988/Source_code_for_Pseudomonas_Metabolomics_Paper), a genome-scale metabolic model of Pseudomonas aeruginosa. It holds 7 reactions and 10 genes.
The model file names no subsystems; reactions are grouped by the subsystem or pathway that their identifiers have in BiGG, VMH, KEGG or MetaCyc, so a group may be only a fragment of its pathway.

reaction | equation | compartment | EC | gene rule | PMID
chenodeoxycholoyltaurine amidohydrolase | H2O + Taurochenodeoxycholate ⇌ Taurine + Chenodiol | cytosol_0 | 3.5.1.24, 3.5.1.74 | fig|287.6619.peg.4419 or fig|287.6619.peg.5886 or fig|287.6619.peg.5833 or fig|287.6619.peg.5263 | -
Taurocholate amidohydrolase | H2O + Taurocholate ⇌ Taurine + Cholate | cytosol_0 | 3.5.1.24 | fig|287.6619.peg.4419 or fig|287.6619.peg.5886 or fig|287.6619.peg.5263 or fig|287.6619.peg.5833 | -
choloyl-CoA hydrolase | H2O + Choloyl-CoA ⇌ CoA + 2 H+ + Cholate | cytosol_0 | 3.1.2.27 | fig|287.6619.peg.4485 | -
Glycocholate amidohydrolase | H2O + Glycocholate ⇌ Glycine + Cholate | cytosol_0 | 3.5.1.24 | fig|287.6619.peg.4419 or fig|287.6619.peg.5886 or fig|287.6619.peg.5263 or fig|287.6619.peg.5833 | -
Glycochenodeoxycholate amidohydrolase | H2O + Glycochenodeoxycholate ⇌ Glycine + Chenodiol | cytosol_0 | 3.5.1.24 | fig|287.6619.peg.5833 or fig|287.6619.peg.5263 or fig|287.6619.peg.5886 or fig|287.6619.peg.4419 | -
3alpha 7alpha 12alpha 24 tetrahydroxy 5beta cholestanoyl CoA NAD oxidoreductase | NAD + 3alpha,7alpha,12alpha,24-Tetrahydroxy-5beta-cholestanoyl-CoA ⇌ NADH + H+ + 3alpha,7alpha,12alpha-Trihydroxy-5beta-24-oxocholestanoyl-CoA | cytosol_0 | 1.1.1.35 | fig|287.6619.peg.2570 or fig|287.6619.peg.3465 or fig|287.6619.peg.5525 or fig|287.6619.peg.1982 or fig|287.6619.peg.3578 | -
3alpha 7alpha 24 trihydroxy 5beta cholestanoyl CoA NAD oxidoreductase | NAD + 3alpha,7alpha,24-Trihydroxy-5beta-cholestanoyl-CoA ⇌ NADH + H+ + 3alpha,7alpha-Dihydroxy-5beta-24-oxocholestanoyl-CoA | cytosol_0 | 1.1.1.35 | fig|287.6619.peg.5525 or fig|287.6619.peg.1982 or fig|287.6619.peg.3465 or fig|287.6619.peg.3578 or fig|287.6619.peg.2570 | -